Path2Models BMID000000140342: Polycyclic aromatic hydrocarbon degradation
Organism: Corynebacterium resistens (strain DSM 45100 / JCM 12819 / GTC 2026)
1 reaction.
The model assigns no subsystems; reactions are grouped by the KEGG pathway of their KEGG reaction, so a group may be only a fragment of its pathway. Arrows are two-way because the pipeline did not curate directions.

1. Protocatechuate:oxygen 3,4-oxidoreductase (decyclizing), EC 1.13.11.3
   2 H(+) + 3-carboxy-cis,cis-muconate(3-) <-> 3,4-dihydroxybenzoate + dioxygen  (intracellular)